Achromobacter xylosoxidans GCA_028745525.1 (cristalzucsd/Achromobacter_xylosoxidans): Anaplerotic Reactions
Organism: Achromobacter xylosoxidans
8 reactions and 12 genes.
The model file names no subsystems; reactions are grouped by the subsystem or pathway that their identifiers have in BiGG, VMH, KEGG or MetaCyc, so a group may be only a fragment of its pathway.

- Inorganic triphosphate + H2O -> H+ + Phosphate + Diphosphate in the cytoplasm. Inorganic triphosphatase (EC 3.6.1.25), encoded by G_MDD7990502__46__1 [MDD7990502.1] or G_MDD7989631__46__1 [MDD7989631.1].
- Diphosphate + H2O -> H+ + 2 Phosphate in the cytoplasm. Inorganic diphosphatase (EC 3.6.1.1), encoded by G_MDD7988468__46__1 [MDD7988468.1].
- Isocitrate -> Glyoxylate + Succinate in the cytoplasm. Isocitrate lyase (EC 4.1.3.1), encoded by G_MDD7991506__46__1 [MDD7991506.1].
- Acetyl-CoA + Glyoxylate + H2O -> H+ + L-Malate + Coenzyme A in the cytoplasm. Malate synthase (EC 2.3.3.9), encoded by G_MDD7987636__46__1 [MDD7987636.1].
- Nicotinamide adenine dinucleotide + L-Malate -> Pyruvate + Nicotinamide adenine dinucleotide - reduced + CO2 in the cytoplasm. Malic enzyme (NAD) (EC 1.1.1.38, 1.1.1.39), encoded by G_MDD7990389__46__1 [MDD7990389.1] or G_MDD7989014__46__1 [MDD7989014.1].
- L-Malate + Nicotinamide adenine dinucleotide phosphate -> Nicotinamide adenine dinucleotide phosphate - reduced + Pyruvate + CO2 in the cytoplasm. Malic enzyme (NADP) (EC 1.1.1.40), encoded by G_MDD7990399__46__1 [MDD7990399.1] or G_MDD7990951__46__1 [MDD7990951.1] or G_MDD7991664__46__1 [MDD7991664.1].
- ATP + Oxaloacetate -> Phosphoenolpyruvate + ADP + CO2 in the cytoplasm. Phosphoenolpyruvate carboxykinase (EC 4.1.1.49), encoded by G_MDD7992994__46__1 [MDD7992994.1].
- Phosphoenolpyruvate + H2O + CO2 -> H+ + Phosphate + Oxaloacetate in the cytoplasm. Phosphoenolpyruvate carboxylase (EC 4.1.1.31), encoded by G_MDD7991577__46__1 [MDD7991577.1].